Lactobacillus plantarum strain Nizo2855 (Tjmoutinho/Lactobacillus): Sphingolipid metabolism
Organism: Lactiplantibacillus plantarum
5 reactions and 4 genes.
The model file names no subsystems; reactions are grouped by the subsystem or pathway that their identifiers have in BiGG, VMH, KEGG or MetaCyc, so a group may be only a fragment of its pathway.

1. beta-D-Galactosyl-1,4-beta-D-glucosylceramide galactohydrolase (rxn11567_c), EC 3.2.1.23
   H2O + LacCer <=> Galactose + Glucocerebroside  (cytosol)
   Genes: 1590_._219_._peg_._2896

2. beta-D-Galactosyl-1,4-beta-D-glucosylceramide galactohydrolase (rxn02409_c), EC 3.2.1.23
   H2O + LacCer <=> beta D-Galactose + Glucocerebroside  (cytosol)
   Genes: 1590_._219_._peg_._2896

3. Sphingomyelin cholinephosphohydrolase (rxn01844_c), EC 3.1.4.12
   H2O + Sphingomyelin <=> H+ + Ceramide + Phosphocholine  (cytosol)
   Genes: 1590_._219_._peg_._2955

4. Acylneuraminyl hydrolase (rxn02821_c), EC 3.2.1.18
   Neu5Ac + Cerebroside <=> H2O + GM4  (cytosol)
   Genes: 1590_._219_._peg_._2139

5. CDPcholine:sphingosine cholinephosphotransferase (rxn01414_c), EC 2.7.8.10
   CDPcholine + Sphingoid <=> CMP + H+ + Sphingosyl-phosphocholine  (cytosol)
   Genes: 1590_._219_._peg_._336

Genes: 1590_._219_._peg_._2896, 1590_._219_._peg_._2955, 1590_._219_._peg_._2139, 1590_._219_._peg_._336